480.345 (emmamglass/PATHGENN): Selenocompound metabolism
Organism: Moraxella catarrhalis
5 reactions and 16 genes.
The model file names no subsystems; reactions are grouped by the subsystem or pathway that their identifiers have in BiGG, VMH, KEGG or MetaCyc, so a group may be only a fragment of its pathway.
Identifiers like rpe:RPE_1761 are KEGG genes, often of other species, which seem to stand in for this genome's matching genes.

reaction | equation | compartment | EC | gene rule | PMID
ATP:selenate adenylyltransferase | Selenate + ATP ⇌ PPi + Adenylylselenate | cytosol | 2.7.7.4 | rpe:RPE_1761 or mcs:DR90_1798 or ard:AXF14_08525 or nja:NSJP_1464 or rbs:RHODOSMS8_02759 or maqu:Maq22A_c18930 or mct:MCR_0096 or ckl:CKL_1795 or sno:Snov_3279 | -
Hydrogen selenide:NADP+ oxidoreductase | Selenite + 3 NADPH + 4 H+ ⇌ Selenide + 3 H2O + 3 NADP | cytosol | 1.8.1.-, 1.8.1.9 | tsm:ASU32_13775 or sfu:Sfum_3874 or nat:NJ7G_1520 or ipo:Ilyop_2474 or mcs:DR90_1675 | -
methaneselenol:NADP+ oxidoreductase | Methylselenic acid + 2 NADPH + 3 H+ ⇌ Methaneselenol + 2 H2O + 2 NADP | cytosol | 1.8.1.9 | tsm:ASU32_13775 or sfu:Sfum_3874 or nat:NJ7G_1520 or ipo:Ilyop_2474 or mcs:DR90_1675 | -
Selenocystathionine L-homocysteine-lyase (deaminating) | Selenocystathionine + H2O ⇌ Selenohomocysteine + NH3 + Pyruvate | cytosol | 4.4.1.8 | mct:MCR_0048 | -
5-methyltetrahydropteroyltri-L-glutamate:L-selenohomocysteine Se-methyltransferase | 5-Methyltetrahydropteroyltri-L-glutamate + Selenohomocysteine ⇌ Tetrahydropteroyltri-L-glutamate + Selenomethionine | cytosol | 2.1.1.13, 2.1.1.14 | mct:MCR_1467 | -